Pathway: Nucleotide excision repair - Corynebacterium diphtheriae HC01
KEGG pathway cdt03420
Organism: Corynebacterium diphtheriae HC01 (Prokaryotes > Bacteria > Actinomycetota > Corynebacterium)
The steps and any description are KEGG's general ones. This genome's genes are matched to them by orthology.
Class: Genetic Information Processing > Replication and repair

Nucleotide excision repair (NER) is a mechanism to recognize and repair bulky DNA damage caused by compounds, environmental carcinogens, and exposure to UV-light. In humans hereditary defects in the NER pathway are linked to at least three diseases: xeroderma pigmentosum (XP), Cockayne syndrome (CS), and trichothiodystrophy (TTD). The repair of damaged DNA involves at least 30 polypeptides within two different sub-pathways of NER known as transcription-coupled repair (TCR-NER) and global genome repair (GGR-NER). TCR refers to the expedited repair of lesions located in the actively transcribed strand of genes by RNA polymerase II (RNAP II). In GGR-NER the first step of damage recognition involves XPC-hHR23B complex together with XPE complex (in prokaryotes, uvrAB complex). The following steps of GGR-NER and TCR-NER are similar.

## Genes
* mfd (CDHC01_0819): transcription-repair coupling factor [K03723; EC 5.6.2.4]
* uvrA (CDHC01_1088): excinuclease ABC subunit [K03701]
* uvrB (CDHC01_1083): excinuclease ABC subunit [K03702]
* uvrC (CDHC01_1242): excinuclease ABC subunit [K03703]
